Pathway: Degradation of aromatic compounds - Serratia sp. SCBI
KEGG pathway sers01220
Organism: Serratia sp. SCBI (Prokaryotes > Bacteria > Enterobacteria > Serratia)
Genes are placed on KEGG's reference pathway by orthology. The organism may not use every step.
Only part of this genome's gene assignments is listed here.
Class: Pathway map

[Homoprotocatechuate degradation, homoprotocatechuate => 2-oxohept-3-enedioate (module M00533, complete in this genome)]
Step 1: 3,4-Dihydroxyphenylacetate => 2-Hydroxy-5-carboxymethylmuconate semialdehyde. 3,4-Dihydroxyphenylacetate + Oxygen <=> 2-Hydroxy-5-carboxymethylmuconate semialdehyde (R03303, EC 1.13.11.15). Catalysed by 3,4-dihydroxyphenylacetate 2,3-dioxygenase: SERRSCBI_02760.
Step 2: 2-Hydroxy-5-carboxymethylmuconate semialdehyde => 5-Carboxymethyl-2-hydroxymuconate. 2-Hydroxy-5-carboxymethylmuconate semialdehyde + NAD+ + H2O <=> 5-Carboxymethyl-2-hydroxymuconate + NADH + H+ (R04418, EC 1.2.1.60). Catalysed by 5-carboxymethyl-2-hydroxymuconic-semialdehyde dehydrogenase: SERRSCBI_02755.
Step 3: 5-Carboxymethyl-2-hydroxymuconate <=> 5-Carboxy-2-oxohept-3-enedioate (R04379, EC 5.3.3.10). Catalysed by 5-carboxymethyl-2-hydroxymuconate isomerase: SERRSCBI_02765.
Step 4: 5-Carboxy-2-oxohept-3-enedioate => 2-Hydroxyhepta-2,4-dienedioate. 5-Carboxy-2-oxohept-3-enedioate <=> 2-Hydroxyhepta-2,4-dienedioate + CO2 (R04380, EC 4.1.1.68). Catalysed by 5-oxopent-3-ene-1,2,5-tricarboxylate decarboxylase / 2-hydroxyhepta-2,4-diene-1,7-dioate isomerase: SERRSCBI_02745, SERRSCBI_02750.
Step 5: 2-Hydroxyhepta-2,4-dienedioate => 2-Oxohept-3-enedioate. 2-Oxohept-3-enedioate <=> 2-Hydroxyhepta-2,4-dienedioate (R04134, EC 5.3.3.-). Catalysed by 5-oxopent-3-ene-1,2,5-tricarboxylate decarboxylase / 2-hydroxyhepta-2,4-diene-1,7-dioate isomerase: SERRSCBI_02745, SERRSCBI_02750.

[Further reactions]
* 2-Hydroxymuconate <=> gamma-Oxalocrotonate (R03966, EC 5.3.2.6). Catalysed by 4-oxalocrotonate tautomerase: SERRSCBI_07215.
* Acetaldehyde => Acetyl-CoA. Acetaldehyde + CoA + NAD+ <=> Acetyl-CoA + NADH + H+ (R00228, EC 1.2.1.10). Catalysed by acetaldehyde dehydrogenase / alcohol dehydrogenase: SERRSCBI_12755.
* 2-Hydroxy-5-methyl-cis,cis-muconate <=> 2-Oxo-5-methyl-cis-muconate (R05389, EC 5.3.2.6). Catalysed by 4-oxalocrotonate tautomerase: SERRSCBI_07215.
* trans-Cinnamate => cis-3-(3-Carboxyethenyl)-3,5-cyclohexadiene-1,2-diol. trans-Cinnamate + Oxygen + NADH + H+ <=> cis-3-(3-Carboxyethenyl)-3,5-cyclohexadiene-1,2-diol + NAD+ (R06783, EC 1.14.12.19). Catalysed by 3-phenylpropionate/trans-cinnamate dioxygenase ferredoxin reductase component: SERRSCBI_19800.
* 3,4-Dihydroxybenzoate => 3-Carboxy-cis,cis-muconate. 3,4-Dihydroxybenzoate + Oxygen <=> 3-Carboxy-cis,cis-muconate (R01631, EC 1.13.11.3). Catalysed by protocatechuate 3,4-dioxygenase, alpha subunit: SERRSCBI_15295; protocatechuate 3,4-dioxygenase, beta subunit: SERRSCBI_15300.
* 3-Carboxy-cis,cis-muconate => 2-Carboxy-2,5-dihydro-5-oxofuran-2-acetate. 2-Carboxy-2,5-dihydro-5-oxofuran-2-acetate <=> 3-Carboxy-cis,cis-muconate (R03307, EC 5.5.1.2). Catalysed by 3-carboxy-cis,cis-muconate cycloisomerase: SERRSCBI_15275.
* 2-Carboxy-2,5-dihydro-5-oxofuran-2-acetate => 2-Oxo-2,3-dihydrofuran-5-acetate. 2-Carboxy-2,5-dihydro-5-oxofuran-2-acetate <=> 2-Oxo-2,3-dihydrofuran-5-acetate + CO2 (R03470, EC 4.1.1.44). Catalysed by 4-carboxymuconolactone decarboxylase: SERRSCBI_06825.
* 4-Hydroxybenzoate => 3,4-Dihydroxybenzoate. 4-Hydroxybenzoate + Oxygen + NADPH + H+ <=> 3,4-Dihydroxybenzoate + NADP+ + H2O (R01298, EC 1.14.13.2). Catalysed by p-hydroxybenzoate 3-monooxygenase: SERRSCBI_11770.
* Phenol => 4-Hydroxybenzoate. 4-Hydroxybenzoate <=> Phenol + CO2 (R01238, EC 4.1.1.61). Catalysed by flavin prenyltransferase: SERRSCBI_16705.
* 4-Hydroxyphenylacetate => 3,4-Dihydroxyphenylacetate. 4-Hydroxyphenylacetate + Oxygen + NADH + H+ <=> 3,4-Dihydroxyphenylacetate + NAD+ + H2O (R02698, EC 1.14.14.9). Catalysed by 4-hydroxyphenylacetate 3-monooxygenase: SERRSCBI_02790; flavin reductase (NADH): SERRSCBI_02795.
* Phenylpropanoate => cis-3-(Carboxy-ethyl)-3,5-cyclo-hexadiene-1,2-diol. Phenylpropanoate + Oxygen + NADH + H+ <=> cis-3-(Carboxy-ethyl)-3,5-cyclo-hexadiene-1,2-diol + NAD+ (R06782, EC 1.14.12.19). Catalysed by 3-phenylpropionate/trans-cinnamate dioxygenase ferredoxin reductase component: SERRSCBI_19800.
* 1-Hydroxymethylnaphthalene => 1-Naphthaldehyde. 1-Hydroxymethylnaphthalene + NAD+ <=> 1-Naphthaldehyde + NADH + H+ (R06917, EC 1.1.1.1). Catalysed by S-(hydroxymethyl)glutathione dehydrogenase / alcohol dehydrogenase: SERRSCBI_07280; acetaldehyde dehydrogenase / alcohol dehydrogenase: SERRSCBI_12755; alcohol dehydrogenase, propanol-preferring: SERRSCBI_11260.
* (2-Naphthyl)methanol => 2-Naphthaldehyde. (2-Naphthyl)methanol + NAD+ <=> 2-Naphthaldehyde + NADH + H+ (R06927, EC 1.1.1.1). Catalysed by S-(hydroxymethyl)glutathione dehydrogenase / alcohol dehydrogenase: SERRSCBI_07280; acetaldehyde dehydrogenase / alcohol dehydrogenase: SERRSCBI_12755; alcohol dehydrogenase, propanol-preferring: SERRSCBI_11260.

[Modules complete in this genome]
* Homoprotocatechuate degradation, homoprotocatechuate => 2-oxohept-3-enedioate (M00533)
